Reactions with no subsystem in Sinorhizobium meliloti (strain AK83) (part 6 of 8)
Subsystem of Path2Models BMID000000140734, a genome-scale metabolic model of Sinorhizobium meliloti (strain AK83). It holds 940 reactions and 893 genes.

reaction | equation | compartment | EC | gene rule | PMID
MNXR36837_i | CO(2) + a 3-oxoacyl-[acp] + holo-[acyl-carrier protein] ⇌ a 2,3,4-saturated fatty acyl-[acp] + a malonyl-[acp] | intracellular | 2.3.1.41 | MetaCyc_GJDT_1030_MONOMER or MetaCyc_GJDT_3637_MONOMER | -
MNXR20330_i | H(+) + NADH(2-) + a trans-2-enoyl-[acyl-carrier protein] ⇌ a 2,3,4-saturated fatty acyl-[acp] + NAD(+) | intracellular | 1.3.1.9 | MetaCyc_GJDT_612_MONOMER or MetaCyc_GJDT_3636_MONOMER | -
MNXR20331_i | H(+) + a trans-2-enoyl-[acyl-carrier protein] + NADPH ⇌ NADP(+) + a 2,3,4-saturated fatty acyl-[acp] | intracellular | 1.3.1.10 | - | -
MNXR5632_i | H(+) + oxalatosuccinate(3-) + NADPH ⇌ D-threo-isocitrate(3-) + NADP(+) | intracellular | 1.1.1.-, 1.1.1.42 | MetaCyc_GJDT_1730_MONOMER | -
MNXR3069_i | D-threo-isocitrate(3-) + NADP(+) ⇌ CO(2) + 2-oxoglutarate + NADPH | intracellular | 1.1.1.42 | MetaCyc_GJDT_1730_MONOMER | -
MNXR19607_i | 2 H(+) + a [2-oxoglutarate dehydrogenase E2 protein] N6-lipoyl-L-lysine + 2-oxoglutarate ⇌ a [2-oxoglutarate dehydrogenase E2 protein] N6-S-succinyldihydrolipoyl-L-lysine + CO(2) | intracellular | 1.2.4.2 | MetaCyc_GJDT_3159_MONOMER | -
MNXR63852_i | H(+) + a [2-oxoglutarate dehydrogenase E2 protein] N6-dihydrolipoyl-L-lysine + succinyl-CoA ⇌ CoA + a [2-oxoglutarate dehydrogenase E2 protein] N6-S-succinyldihydrolipoyl-L-lysine | intracellular | 2.3.1.61 | MetaCyc_GJDT_4216_MONOMER or MetaCyc_GJDT_3158_MONOMER | -
MNXR64061_i | H(+) + 2-carboxyl-cerotoyl-CoA ⇌ hexacosanoyl-CoA + CO(2) | intracellular | 6.4.1.3 | MetaCyc_GJDT_4351_MONOMER or MetaCyc_GJDT_4352_MONOMER | -
MNXR731_i: R03758 | 2 H(+) + L-2-amino-3-oxobutanoate ⇌ ammonioacetone + CO(2) | intracellular | 1.1.1.103 | - | -
MNXR62640_i | 2 H(+) + 2-Methyl-4-amino-5-hydroxymethylpyrimidine diphosphate + 2-(2-carboxy-4-methylthiazol-5-yl)ethyl phosphate ⇌ diphosphate(3-) + CO(2) + thiamine(1+) monophosphate(2-) | intracellular | 2.5.1.3 | MetaCyc_GJDT_4277_MONOMER | -
MNXR7128_i: acetone:carbon-dioxide ligase (AMP-forming) | 3 H(+) + AMP + acetoacetate + 2 phosphate ⇌ CO(2) + 2 H2O + ATP + acetone | intracellular | 6.4.1.6 | MetaCyc_GJDT_3835_MONOMER | -
MNXR64009_i | a cis-delta17-C36:1-[acp] + a malonyl-[acp] ⇌ a cis-delta19-3-oxo-C38:1-[acp] + CO(2) + holo-[acyl-carrier protein] | intracellular | 2.3.1.41 | MetaCyc_GJDT_1030_MONOMER or MetaCyc_GJDT_3637_MONOMER | -
MNXR64020_i | a cis-delta11-3-oxo-C30:1-[acp] + CO(2) + holo-[acyl-carrier protein] ⇌ a cis-delta9-C28:1-[acp] + a malonyl-[acp] | intracellular | 2.3.1.41 | MetaCyc_GJDT_1030_MONOMER or MetaCyc_GJDT_3637_MONOMER | -
MNXR64045_i | a cis-delta5-C24:1-[acp] + a malonyl-[acp] ⇌ a cis-delta7-3-oxo-C26:1-[acp] + CO(2) + holo-[acyl-carrier protein] | intracellular | 2.3.1.41 | MetaCyc_GJDT_1030_MONOMER or MetaCyc_GJDT_3637_MONOMER | -
MNXR37885_i | CO(2) + a 3-oxo-palmitoyl-[acp] + holo-[acyl-carrier protein] ⇌ a myristoyl-[acp] + a malonyl-[acp] | intracellular | 2.3.1.41 | - | -
MNXR23953_i | H(+) + NADH(2-) + a trans tetradec-2-enoyl-[acp] ⇌ a myristoyl-[acp] + NAD(+) | intracellular | 1.3.1.9 | - | -
MNXR37202_i | (KDO)2-(palmitoleoyl-myristoyl)-lipid A + holo-[acyl-carrier protein] ⇌ a myristoyl-[acp] + (KDO)2-(palmitoleoyl)-lipid IVA | intracellular | 2.3.1.- | - | -
MNXR23950_i | H(+) + NADH(2-) + a trans oct-2-enoyl-[acp] ⇌ an octanoyl-[acp] + NAD(+) | intracellular | 1.3.1.9 | MetaCyc_GJDT_612_MONOMER or MetaCyc_GJDT_3636_MONOMER | -
MNXR62130_i | H(+) + 5'-S-methyl-5'-thioadenosine + VAI-2 + holo-[acyl-carrier protein] ⇌ S-adenosyl-L-methionine + an octanoyl-[acp] | intracellular | 2.3.1.184 | - | -
MNXR62128_i | H(+) + 5'-S-methyl-5'-thioadenosine + N-(3-oxododecanoyl)homoserine lactone + holo-[acyl-carrier protein] ⇌ S-adenosyl-L-methionine + a 3-oxo-dodecanoyl-[acp] | intracellular | 2.3.1.184 | - | -
MNXR62127_i | H(+) + 5'-S-methyl-5'-thioadenosine + N-(3-oxohexanoyl)homoserine lactone + holo-[acyl-carrier protein] ⇌ S-adenosyl-L-methionine + a 3-oxo-hexanoyl-[acp] | intracellular | 2.3.1.184 | - | -
MNXR57541_i | H(+) + S-adenosyl-L-homocysteine + N1-methylguanine9 in tRNA ⇌ guanine9 in tRNA + S-adenosyl-L-methionine | intracellular | 2.1.1.221 | MetaCyc_GJDT_3296_MONOMER | -
MNXR57540_i | H(+) + S-adenosyl-L-homocysteine + N1-methylguanine37 in tRNA ⇌ guanine37 in tRNA + S-adenosyl-L-methionine | intracellular | 2.1.1.228 | MetaCyc_GJDT_3296_MONOMER | -
MNXR24277_i | S-adenosyl-L-homocysteine + a methylated ribosomal protein L11 ⇌ S-adenosyl-L-methionine + a non-methylated ribosomal protein L11 | intracellular | - | MetaCyc_GJDT_3180_MONOMER | -
MNXR49860_i | H(+) + S-adenosyl-L-homocysteine + 5'-deoxyadenosine + L-methionine zwitterion + an unsulfurated sulfur acceptor + 2-methylthio-N-6-isopentyl adenosine-37 tRNA ⇌ 2 S-adenosyl-L-methionine + N-6-isopentyl adenosine-37 tRNA + S-sulfanyl-[acceptor] | intracellular | 2.8.1.- | MetaCyc_GJDT_38_MONOMER or MetaCyc_GJDT_3177_MONOMER | -
MNXR49618_i | an L-cysteine desulfurase + S-sulfanyl-[acceptor] ⇌ an [L-cysteine desulfurase]-S-sulfanyl-L-cysteine + a sulfur acceptor | intracellular | - | MetaCyc_GJDT_1638_MONOMER or MetaCyc_GJDT_1669_MONOMER or MetaCyc_GJDT_1673_MONOMER | -
MNXR22265_i | AMP + an L-cysteine desulfurase + a thiocarboxy-adenylated-[ThiS-Protein] ⇌ an [L-cysteine desulfurase]-S-sulfanyl-L-cysteine + a carboxy-adenylated-[ThiS sulfur-carrier protein] | intracellular | - | - | -
MNXR22178_i | a carboxy-adenylated small subunit of molybdopterin synthase + an [L-cysteine desulfurase]-S-sulfanyl-L-cysteine ⇌ a thiocarboxylated small subunit of molybdopterin synthase + AMP + an L-cysteine desulfurase | intracellular | 2.8.1.11 | - | -
MNXR63500_i | 2 a small subunit of molybdopterin synthase + molybdopterin(3-) ⇌ 2 a thiocarboxylated small subunit of molybdopterin synthase + precursor Z + H2O | intracellular | 2.8.1.12 | MetaCyc_GJDT_975_MONOMER | -
MNXR9544_i | diphosphate(3-) + precursor Z ⇌ GTP | intracellular | 4.1.99.18 | MetaCyc_GJDT_1802_MONOMER | -
MNXR24160_i | L-cysteine zwitterion + an L-cysteine desulfurase ⇌ L-alanine zwitterion + an [L-cysteine desulfurase]-S-sulfanyl-L-cysteine | intracellular | 2.8.1.7 | MetaCyc_GJDT_1638_MONOMER or MetaCyc_GJDT_1669_MONOMER or MetaCyc_GJDT_1673_MONOMER | -
MNXR62633_i | H(+) + L-cysteine zwitterion + a sulfur acceptor ⇌ L-alanine zwitterion + S-sulfanyl-[acceptor] | intracellular | 2.8.1.7 | MetaCyc_GJDT_1638_MONOMER or MetaCyc_GJDT_1669_MONOMER or MetaCyc_GJDT_1673_MONOMER | -
MNXR49040_i | H(+) + biotin + 2 5'-deoxyadenosine + 2 L-methionine zwitterion + an unsulfurated sulfur acceptor ⇌ dethiobiotin(1-) + 2 S-adenosyl-L-methionine + S-sulfanyl-[acceptor] | intracellular | 2.8.1.6 | - | -
MNXR441_i: S-adenosyl-L-methionine:(E)-prop-1-ene-1,2,3-tricarboxylate 2'-O-methyltransferase | trans-aconitate(3-) + S-adenosyl-L-methionine ⇌ S-adenosyl-L-homocysteine + (2E)-3-(methoxycarbonyl)pent-2-enedioate(2-) | intracellular | 2.1.1.144 | MetaCyc_GJDT_686_MONOMER | -
MNXR4115_i | H(+) + precorrin-3A(7-) + S-adenosyl-L-homocysteine ⇌ S-adenosyl-L-methionine + precorrin-2(7-) | intracellular | 2.1.1.130 | MetaCyc_GJDT_3022_MONOMER | -
MNXR37816_i | H(+) + S-adenosyl-L-methionine + cobalt-precorrin-3 ⇌ S-adenosyl-L-homocysteine + cobalt-precorrin-4 | intracellular | 2.1.1.131 | MetaCyc_GJDT_3021_MONOMER | -
MNXR37817_i | S-adenosyl-L-homocysteine + cobalt-precorrin-5A ⇌ S-adenosyl-L-methionine + cobalt-precorrin-4 | intracellular | 2.1.1.133 | MetaCyc_GJDT_3018_MONOMER | -
MNXR36765_i | 2 H(+) + precorrin-4(8-) + S-adenosyl-L-homocysteine ⇌ S-adenosyl-L-methionine + precorrin-3B | intracellular | 2.1.1.131 | MetaCyc_GJDT_3021_MONOMER | -
MNXR37261_i | H2O + NAD(+) + precorrin-3B ⇌ H(+) + NADH(2-) + precorrin-3A(7-) + dioxygen | intracellular | 1.14.13.83 | MetaCyc_GJDT_3024_MONOMER | -
MNXR23934_i | H(+) + NADH(2-) + a trans-octadec-2-enoyl-[acp] ⇌ a stearoyl-[acp] + NAD(+) | intracellular | 1.3.1.9 | - | -
MNXR63775_i | H2O + a stearoyl-[acp] ⇌ H(+) + stearate + holo-[acyl-carrier protein] | intracellular | 3.1.2.14 | - | -
MNXR64034_i | a cis-delta11-C30:1-[acp] + a malonyl-[acp] ⇌ a cis-delta13-3-oxo-C32:1-[acp] + CO(2) + holo-[acyl-carrier protein] | intracellular | 2.3.1.41 | MetaCyc_GJDT_1030_MONOMER or MetaCyc_GJDT_3637_MONOMER | -
MNXR64047_i | a cis-delta13-C32:1-[acp] + a malonyl-[acp] ⇌ a cis-delta15-3-oxo-C34:1-[acp] + CO(2) + holo-[acyl-carrier protein] | intracellular | 2.3.1.41 | MetaCyc_GJDT_1030_MONOMER or MetaCyc_GJDT_3637_MONOMER | -
MNXR64038_i | a cis-docos-3-enoyl-[acp] + a malonyl-[acp] ⇌ a cis-delta5-3-oxo-C24:1-[acp] + CO(2) + holo-[acyl-carrier protein] | intracellular | 2.3.1.41 | MetaCyc_GJDT_1030_MONOMER or MetaCyc_GJDT_3637_MONOMER | -
MNXR47463_i | CO(2) + an acetoacetyl-[acp] + holo-[acyl-carrier protein] ⇌ acetyl-[acyl-carrier protein] + a malonyl-[acp] | intracellular | 2.3.1.41 | MetaCyc_GJDT_1944_MONOMER | -
MNXR37931_i | a cis-Δ3-decenoyl-[acp] + a malonyl-[acp] ⇌ a 3-oxo-cis-Δ5-dodecenoyl-[acp] + CO(2) + holo-[acyl-carrier protein] | intracellular | - | - | -
MNXR62017_i | H(+) + holo-[acyl-carrier protein] + malonyl-CoA ⇌ CoA + a malonyl-[acp] | intracellular | 2.3.1.39 | MetaCyc_GJDT_947_MONOMER | -
MNXR37790_i | a 3-oxo-petroslinoyl-[acp] + CO(2) + holo-[acyl-carrier protein] ⇌ a Δ4-hexadecenoyl-[acp] + a malonyl-[acp] | intracellular | - | - | -
MNXR63793_i | H(+) + a hexanoyl-[acp] + malonyl-CoA ⇌ CoA + CO(2) + a 3-oxo-octanoyl-[acp] | intracellular | 2.3.1.41 | MetaCyc_GJDT_1944_MONOMER or MetaCyc_GJDT_1030_MONOMER or MetaCyc_GJDT_3637_MONOMER | -
MNXR16307_i: 4-(phosphonooxy)threonine:NAD oxidoreductase | NADH(2-) + 3-ammonio-2-oxopropyl phosphate(1-) + CO(2) ⇌ 4-(phosphonooxy)-L-threonine + NAD(+) | intracellular | 1.1.1.262 | MetaCyc_GJDT_4086_MONOMER or MetaCyc_GJDT_4336_MONOMER or MetaCyc_GJDT_957_MONOMER | -
MNXR23949_i | H(+) + NADH(2-) + a trans hex-2-enoyl-[acp] ⇌ a hexanoyl-[acp] + NAD(+) | intracellular | 1.3.1.9 | - | -
MNXR23952_i | H(+) + NADH(2-) + a trans dodec-2-enoyl-[acp] ⇌ a dodecanoyl-[acp] + NAD(+) | intracellular | 1.3.1.9 | - | -
MNXR56671_i: acyl-[acyl-carrier-protein]:NAD+ oxidoreductase | H(+) + NADH(2-) + a trans-2-enoyl-[acyl-carrier protein] ⇌ NAD(+) + acyl-[acyl-carrier protein] | intracellular | 1.3.1.9 | MetaCyc_GJDT_612_MONOMER or MetaCyc_GJDT_3636_MONOMER | -
MNXR37188_i | H(+) + NADH(2-) + keto-D-fructuronate ⇌ D-mannonate + NAD(+) | intracellular | 1.1.1.57 | MetaCyc_GJDT_4358_MONOMER | -
MNXR32040_i: (S)-3-methyl-2-oxopentanoate:NAD+ 2-oxidoreductase (CoA-methylbutanoylating) | CoA + (S)-3-methyl-2-oxovalerate + NAD(+) ⇌ NADH(2-) + CO(2) + 2-methylbutanoyl-CoA | intracellular | 1.2.1.-, 1.2.1.25 | MetaCyc_GJDT_3035_MONOMER | -
MNXR37192_i | 2-methylbutanoyl-CoA + an [apo BCAA dehydrogenase E2 protein] N6-dihydrolipoyl-L-lysine ⇌ [lipoamide acyltransferase] N6-S-[2-methylbutanoyl]dihydrolipoyl-L-lysine + CoA | intracellular | 2.3.1.168 | MetaCyc_GJDT_3036_MONOMER | -
MNXR20554_i | (S)-3-methyl-2-oxovalerate + an [apo BCAA dehydrogenase E2 protein] N6-lipoyl-L-lysine ⇌ [lipoamide acyltransferase] N6-S-[2-methylbutanoyl]dihydrolipoyl-L-lysine + CO(2) | intracellular | 1.2.4.4 | MetaCyc_GJDT_3034_MONOMER or MetaCyc_GJDT_3035_MONOMER | -
MNXR22038_i | H(+) + a reduced hydrogenase 3 + CO(2) ⇌ an oxidized hydrogenase 3 + formate | intracellular | - | MetaCyc_GJDT_5569_MONOMER or MetaCyc_GJDT_5570_MONOMER or MetaCyc_GJDT_3114_MONOMER | -
MNXR62576_i | 2 H(+) + a reduced hydrogenase 3 ⇌ an oxidized hydrogenase 3 + H2 | intracellular | - | - | -
MNXR7342_i: Formyl-L-methionyl peptide amidohydrolase | H2O + formyl-L-methionyl peptide ⇌ H(+) + formate + methionyl peptide | intracellular | 3.5.1.88 | MetaCyc_GJDT_52_MONOMER or MetaCyc_GJDT_1217_MONOMER | -
MNXR22734_i | ADP + an N10-formyl-tetrahydrofolate + phosphate ⇌ a tetrahydrofolate-glutamate + ATP + formate | intracellular | 6.3.4.3 | MetaCyc_GJDT_2474_MONOMER | -
MNXR61996_i | formate + propanoyl-CoA ⇌ CoA + 2-oxobutanoate | intracellular | 2.3.1.- | - | -
MNXR63181_i | H(+) + 2-oxobutanoate + NADPH ⇌ 2-hydroxybutyrate + NADP(+) | intracellular | 1.1.1.272 | MetaCyc_GJDT_5419_MONOMER | -
MNXR62224_i | 2 H2O + NADP(+) + L-1-piperideine-6-carboxylate ⇌ H(+) + L-2-aminoadipate + NADPH | intracellular | 1.2.1.31 | MetaCyc_GJDT_3337_MONOMER | -
MNXR23091_i | 2 H2O + L-1-piperideine-6-carboxylate + NAD(+) ⇌ H(+) + NADH(2-) + L-2-aminoadipate | intracellular | 1.2.1.- | - | -
MNXR10015_i: L-iditol:NAD+ 2-oxidoreductase | H(+) + NADH(2-) + L-sorbopyranose ⇌ L-iditol + NAD(+) | intracellular | 1.1.1.14 | MetaCyc_GJDT_2526_MONOMER or MetaCyc_GJDT_3409_MONOMER | -
MNXR26379_i | 2 H(+) + NADH(2-) + urate ⇌ 9H-xanthine + H2O + NAD(+) | intracellular | 1.17.1.4 | MetaCyc_GJDT_3847_MONOMER or MetaCyc_GJDT_3848_MONOMER or MetaCyc_GJDT_4100_MONOMER or MetaCyc_GJDT_4646_MONOMER or MetaCyc_GJDT_4781_MONOMER or MetaCyc_GJDT_4782_MONOMER or MetaCyc_GJDT_4858_MONOMER or MetaCyc_GJDT_4859_MONOMER or MetaCyc_GJDT_4980_MONOMER or MetaCyc_GJDT_5598_MONOMER or MetaCyc_GJDT_5599_MONOMER | -
MNXR3956_i: 3-methyl-2-oxobutanoate:NAD+ oxidoreductase (CoA-mehtylpropanoylating) | CoA + 3-methyl-2-oxobutanoate + NAD(+) ⇌ NADH(2-) + CO(2) + isobutyryl-CoA | intracellular | 1.2.1.25 | MetaCyc_GJDT_3035_MONOMER | -
MNXR61836_i | H(+) + glycine + succinyl-CoA ⇌ CoA + CO(2) + 5-aminolevulinate | intracellular | 2.3.1.37 | MetaCyc_GJDT_6311_MONOMER or MetaCyc_GJDT_3096_MONOMER | -
MNXR62018_i | H(+) + malonyl-CoA ⇌ CO(2) + acetyl-CoA(4-) | intracellular | 4.1.1.9 | MetaCyc_GJDT_5484_MONOMER | -
MNXR20687_i | acetoacetate + L-3-aminobutanoyl-CoA(3-) ⇌ acetyl-CoA(4-) + (5S)-5-amino-3-oxohexanoic acid zwitterion | intracellular | - | MetaCyc_GJDT_2265_MONOMER | -
MNXR55229_i | 3 H(+) + acetyl-CoA(4-) + 3-hydroxyadipyl-CoA ⇌ CoA + 2-[(1R,6S)-1,6-dihydroxycyclohexa-2,4-dien-1-yl]acetyl-coA + 2 H2O | intracellular | - | MetaCyc_GJDT_6025_MONOMER or MetaCyc_GJDT_6511_MONOMER or MetaCyc_GJDT_5061_MONOMER or MetaCyc_GJDT_590_MONOMER or MetaCyc_GJDT_1054_MONOMER or MetaCyc_GJDT_2269_MONOMER or MetaCyc_GJDT_2297_MONOMER or MetaCyc_GJDT_3350_MONOMER or MetaCyc_GJDT_3762_MONOMER | -
MNXR55828_i | (R)-dihydrolipoamide + acetyl-CoA(4-) ⇌ CoA + S-acetyldihydrolipoamide | intracellular | 2.3.1.12 | MetaCyc_GJDT_1267_MONOMER | -
MNXR8067_i: Acetyl-CoA:kanamycin-B N6'-acetyltransferase | H(+) + CoA + N(6')-acetylkanamycin B(4+) ⇌ acetyl-CoA(4-) + kanamycin B(5+) | intracellular | 2.3.1.82 | MetaCyc_GJDT_4786_MONOMER | -
MNXR7792_i: Acetyl-CoA:chloramphenicol O3-acetyltransferase | CoA + chloramphenicol 3-acetate ⇌ acetyl-CoA(4-) + chloramphenicol | intracellular | 2.3.1.28 | MetaCyc_GJDT_1045_MONOMER | -
MNXR20834_i | CoA + 4-methyl-3-oxoadipyl-CoA ⇌ acetyl-CoA(4-) + methylsuccinyl-CoA | intracellular | 2.3.1.174 | MetaCyc_GJDT_4305_MONOMER | -
MNXR63213_i | CoA + 3-oxoadipyl-CoA(5-) ⇌ acetyl-CoA(4-) + succinyl-CoA | intracellular | 2.3.1.174 | MetaCyc_GJDT_4305_MONOMER | -
MNXR62056_i | succinate(2-) + oxalyl-CoA(5-) ⇌ oxalate(2-) + succinyl-CoA | intracellular | 2.8.3.2 | - | -
MNXR62033_i | (R)-methylmalonyl-CoA ⇌ succinyl-CoA | intracellular | 5.4.99.2 | MetaCyc_GJDT_4350_MONOMER | -
MNXR62144_i | succinate(2-) + 4-methyl-3-oxoadipyl-CoA ⇌ 4-methyl-3-oxoadipate + succinyl-CoA | intracellular | 2.8.3.6 | MetaCyc_GJDT_4306_MONOMER or MetaCyc_GJDT_4307_MONOMER | -
MNXR61631_i | 3-oxoadipate + succinyl-CoA ⇌ 3-oxoadipyl-CoA(5-) + succinate(2-) | intracellular | 2.8.3.6 | MetaCyc_GJDT_4306_MONOMER or MetaCyc_GJDT_4307_MONOMER | -
MNXR64187_i | ADP + phosphate + succinyl-CoA ⇌ CoA + succinate(2-) + ATP | intracellular | 6.2.1.5 | MetaCyc_GJDT_3160_MONOMER or MetaCyc_GJDT_3161_MONOMER | -
MNXR61879_i | H(+) + CoA + N(2)-(3-carboxylatopropionyl)-L-arginine(1-) ⇌ L-argininium(1+) + succinyl-CoA | intracellular | 2.3.1.109 | - | -
MNXR61980_i | CoA + O-succinyl-L-homoserinate(1-) ⇌ L-homoserine zwitterion + succinyl-CoA | intracellular | 2.3.1.46 | MetaCyc_GJDT_3230_MONOMER | -
MNXR22393_i | 3 H(+) + L-threonate + oxalate(2-) ⇌ hydrogen peroxide + dehydroascorbate (bicyclic form) | intracellular | - | - | -
MNXR22392_i | H(+) + H2O + L-dehydroascorbate ⇌ dehydroascorbate (bicyclic form) | intracellular | - | - | -
MNXR22391_i | H(+) + 2,3-diketogulonate ⇌ dehydroascorbate (bicyclic form) | intracellular | - | - | -
MNXR22397_i | 3 H(+) + cyclic-2,3-O-oxalyl-L-threonate ⇌ dehydroascorbate (bicyclic form) | intracellular | - | - | -
MNXR8812_i: acetyl-CoA:phosphinothricin N-acetyltransferase | H(+) + CoA + N-acetylphosphinatothricinate(2-) ⇌ acetyl-CoA(4-) + phosphinothricin(1-) | intracellular | 2.3.1.183 | MetaCyc_GJDT_1478_MONOMER or MetaCyc_GJDT_3275_MONOMER | -
MNXR63875_i | a biotinylated [BCCP dimer] + malonyl-CoA ⇌ a carboxylated-biotinylated [BCCP dimer] + acetyl-CoA(4-) | intracellular | 6.4.1.2 | MetaCyc_GJDT_2781_MONOMER or MetaCyc_GJDT_3416_MONOMER | -
MNXR63950_i | CoA + 3-oxo-5,6-dehydrosuberyl-CoA ⇌ acetyl-CoA(4-) + 2,3-dehydroadipyl-CoA | intracellular | 2.3.1.16, 2.3.1.n11 | MetaCyc_GJDT_4305_MONOMER | -
MNXR63951_i | H2O + 2,3-dehydroadipyl-CoA ⇌ 3-hydroxyadipyl-CoA | intracellular | 4.2.1.17 | MetaCyc_GJDT_6025_MONOMER or MetaCyc_GJDT_6511_MONOMER or MetaCyc_GJDT_5061_MONOMER or MetaCyc_GJDT_590_MONOMER or MetaCyc_GJDT_1054_MONOMER or MetaCyc_GJDT_2269_MONOMER or MetaCyc_GJDT_2297_MONOMER or MetaCyc_GJDT_3350_MONOMER or MetaCyc_GJDT_3762_MONOMER or MetaCyc_GJDT_4257_MONOMER | -
MNXR62625_i | CoA + β-ketovaleryl-CoA ⇌ acetyl-CoA(4-) + propanoyl-CoA | intracellular | 2.3.1.9 | MetaCyc_GJDT_6049_MONOMER or MetaCyc_GJDT_600_MONOMER or MetaCyc_GJDT_3314_MONOMER | -
MNXR62082_i | phosphate + propanoyl-CoA ⇌ CoA + propanoyl phosphate | intracellular | 2.3.1.- | MetaCyc_GJDT_1029_MONOMER | -
MNXR61505_i | CoA + 3alpha,7alpha,12alpha-trihydroxy-24-oxo-5beta-cholestan-26-oyl-CoA(4-) ⇌ choloyl-CoA + propanoyl-CoA | intracellular | 2.3.1.176 | MetaCyc_GJDT_1623_MONOMER | -
MNXR62672_i | CoA + 3,24-dioxocholest-4-en-26-oyl-CoA ⇌ 3-oxochol-4-en-24-oyl-CoA + propanoyl-CoA | intracellular | 2.3.1.176 | MetaCyc_GJDT_1623_MONOMER | -
MNXR63834_i | CoA + 3α,7α-dihydroxy-24-oxo-5β-cholestanoyl CoA ⇌ chenodeoxycholoyl-CoA + propanoyl-CoA | intracellular | 2.3.1.176 | MetaCyc_GJDT_1623_MONOMER | -
MNXR62028_i | CoA + 2-methylacetoacetyl-CoA(4-) ⇌ acetyl-CoA(4-) + propanoyl-CoA | intracellular | 2.3.1.9 | MetaCyc_GJDT_6049_MONOMER or MetaCyc_GJDT_600_MONOMER or MetaCyc_GJDT_3314_MONOMER | -
MNXR62076_i | an oxidized electron-transfer flavoprotein + propanoyl-CoA ⇌ a reduced electron-transfer flavoprotein + acryloyl-CoA(4-) | intracellular | 1.3.8.- | - | -
MNXR20309_i | H2O + an oxidized electron-transfer flavoprotein + N,N-dimethylglycine zwitterion ⇌ a reduced electron-transfer flavoprotein + sarcosine + formaldehyde | intracellular | 1.5.8.4 | MetaCyc_GJDT_6065_MONOMER or MetaCyc_GJDT_2291_MONOMER or MetaCyc_GJDT_2607_MONOMER | -
MNXR24757_i | H2O + an oxidized electron-transfer flavoprotein + sarcosine ⇌ a reduced electron-transfer flavoprotein + glycine + formaldehyde | intracellular | 1.5.8.3 | MetaCyc_GJDT_2290_MONOMER | -
MNXR19295_i | H2O + an oxidized electron-transfer flavoprotein + trimethylamine ⇌ a reduced electron-transfer flavoprotein + formaldehyde + dimethylaminium | intracellular | 1.5.8.2 | MetaCyc_GJDT_5423_MONOMER | -
MNXR63447_i | H(+) + trimethylamine + a [Co(I) trimethylamine-specific corrinoid protein] ⇌ a [methyl-Co(III) trimethylamine-specific corrinoid protein] + dimethylaminium | intracellular | 2.1.1.250 | MetaCyc_GJDT_6063_MONOMER or MetaCyc_GJDT_4926_MONOMER or MetaCyc_GJDT_534_MONOMER or MetaCyc_GJDT_1981_MONOMER or MetaCyc_GJDT_2289_MONOMER | -
MNXR22261_i | H(+) + 2-iminoacetate + hydrogen peroxide ⇌ glycine + dioxygen | intracellular | 1.4.3.19 | MetaCyc_GJDT_4280_MONOMER | -
MNXR36124_i | S-alkyl-L-cysteine + glycine ⇌ a [Cys-Gly]-S-conjugate + H2O | intracellular | 3.4.11.2 | MetaCyc_GJDT_748_MONOMER | -
MNXR63160_i | H2O + 4-hydroxy-2-nonenal-[Cys-Gly] conjugate ⇌ glycine + 4-hydroxy-2-nonenal-[L-Cys] conjugate | intracellular | 3.4.11.2 | - | -
MNXR1423_i: D-alanine:oxygen oxidoreductase (deaminating) | NH4(+) + hydrogen peroxide + pyruvate ⇌ D-alanine zwitterion + H2O + dioxygen | intracellular | 1.4.3.19, 1.4.3.3 | MetaCyc_GJDT_4280_MONOMER | -
MNXR62278_i | H(+) + a peptidoglycan with D,D cross-link (S. aureus) + 4 D-alanine zwitterion + Undecaprenyl diphosphate ⇌ 2 a peptidoglycan dimer (S. aureus) + 3 H2O | intracellular | 3.4.16.4 | MetaCyc_GJDT_607_MONOMER or MetaCyc_GJDT_1229_MONOMER or MetaCyc_GJDT_1525_MONOMER or MetaCyc_GJDT_2787_MONOMER | -
MNXR62347_i | H(+) + a peptidoglycan dimer (S. aureus) + Undecaprenyl diphosphate ⇌ 2 undecaprenyldiphospho-N-acetyl-(N-acetylglucosaminyl)muramoyl-L-alanyl-D-isoglutaminyl-(glycyl)5-L-lysyl-D-alanyl-D-alanine | intracellular | 2.4.1.129 | MetaCyc_GJDT_4970_MONOMER or MetaCyc_GJDT_5627_MONOMER or MetaCyc_GJDT_6334_MONOMER or MetaCyc_GJDT_730_MONOMER or MetaCyc_GJDT_1136_MONOMER or MetaCyc_GJDT_2197_MONOMER | -
MNXR19851_i | D-alanine zwitterion + a N-acetylglucosamine--N-acetylmuramyl-(tetrapeptide) pyrophosphoryl-undecaprenol ⇌ a lipid II + H2O | intracellular | 3.4.16.4 | MetaCyc_GJDT_607_MONOMER or MetaCyc_GJDT_1229_MONOMER or MetaCyc_GJDT_1525_MONOMER or MetaCyc_GJDT_2787_MONOMER | -
MNXR62358_i | H(+) + a peptidoglycan with D,D cross-link (E. faecium) + 4 D-alanine zwitterion + Undecaprenyl diphosphate ⇌ 2 a peptidoglycan dimer (E. faeciums) + 3 H2O | intracellular | 3.4.16.4 | MetaCyc_GJDT_607_MONOMER or MetaCyc_GJDT_1229_MONOMER or MetaCyc_GJDT_1525_MONOMER or MetaCyc_GJDT_2787_MONOMER | -
MNXR62357_i | H(+) + a peptidoglycan dimer (E. faeciums) + Undecaprenyl diphosphate ⇌ 2 N-acetylmuramoyl-L-alanyl-D-isoglutaminyl-N-(β-D-asparaginyl)-L-lysyl-D-alanyl-D-alanine-diphosphoundecaprenyl-N-acetylglucosamine | intracellular | 2.4.1.129 | MetaCyc_GJDT_4970_MONOMER or MetaCyc_GJDT_5627_MONOMER or MetaCyc_GJDT_6334_MONOMER or MetaCyc_GJDT_730_MONOMER or MetaCyc_GJDT_1136_MONOMER or MetaCyc_GJDT_2197_MONOMER | -
MNXR62348_i | a peptidoglycan dimer (meso-diaminopimelate containing) + 2 H2O ⇌ a peptidoglycan with D,D cross-links (meso-diaminopimelate containing) + 2 D-alanine zwitterion + Undecaprenyl diphosphate | intracellular | 3.4.16.4 | MetaCyc_GJDT_607_MONOMER or MetaCyc_GJDT_1229_MONOMER or MetaCyc_GJDT_1525_MONOMER or MetaCyc_GJDT_2787_MONOMER | -
MNXR21182_i | 4 H2O + 2 a peptidoglycan dimer (mycobacteria) ⇌ H(+) + a peptidoglycan with D,D cross-links (mycobacteria) + 4 D-alanine zwitterion + ω, mono-trans,octa-cis-decaprenyl diphosphate | intracellular | - | MetaCyc_GJDT_6334_MONOMER | -
MNXR21372_i | H(+) + ω, mono-trans,octa-cis-decaprenyl diphosphate + a peptidoglycan dimer (mycobacteria) ⇌ 2 N-acetylglucosamine--N-acetylmuramyl-(pentapeptide) pyrophosphoryl-decaprenol | intracellular | 2.4.1.- | MetaCyc_GJDT_6334_MONOMER | -
MNXR62270_i | H(+) + N-acetylglucosamine--N-acetylmuramyl-(pentapeptide) pyrophosphoryl-decaprenol + UDP ⇌ N-acetylmuramoyl-pentapeptide-diphospho-decaprenol + UDP-N-acetyl-alpha-D-glucosamine(2-) | intracellular | 2.4.1.227 | MetaCyc_GJDT_2191_MONOMER | -
MNXR62269_i | UDP-N-acetylmuramoyl-L-alanyl-D-glutamyl-6-carboxy-L-lysyl-D-alanyl-D-alanine + trans,octacis-decaprenyl phosphate ⇌ N-acetylmuramoyl-pentapeptide-diphospho-decaprenol + UMP(2-) | intracellular | 2.7.8.- | MetaCyc_GJDT_2194_MONOMER | -
MNXR61617_i | UMP(2-) + α-D-galactosyl-diphosphoundecaprenol ⇌ ditrans,octacis-undecaprenyl phosphate + UDP-alpha-D-galactose | intracellular | 2.7.8.6 | MetaCyc_GJDT_4710_MONOMER or MetaCyc_GJDT_5228_MONOMER or MetaCyc_GJDT_1040_MONOMER | -
MNXR37391_i | ditrans,octacis-undecaprenyl phosphate + UDP-N-acetylmuramoyl-L-alanyl-γ-D-glutamyl-L-lysyl-D-alanine ⇌ N-acetylmuramoyl-L-alanyl-γ-D-glutamyl-L-lysyl- D-alanyl-diphosphoundecaprenol + UMP(2-) | intracellular | 2.7.8.13 | MetaCyc_GJDT_2194_MONOMER | -
MNXR36198_i | UDP-N-acetylmuramoyl-L-alanyl-gamma-D-glutamyl-L-lysyl-D-alanyl-D-alanine(3-) + ditrans,octacis-undecaprenyl phosphate ⇌ undecaprenyldiphosphonato-N-acetylmuramoyl-L-alanyl-D-gamma-glutamyl-L-lysyl-D-alanyl-D-alanine + UMP(2-) | intracellular | 2.7.8.13 | MetaCyc_GJDT_2194_MONOMER | -
RXN-14025 | UMP(2-) + H2O ⇌ uridine + phosphate | intracellular | - | - | -
MNXR62417_i | UDP + N-acetyl-α-D-glucosaminide- ⇌ UDP-N-acetyl-alpha-D-glucosamine(2-) + β-D-glucuronosyl- | intracellular | 2.4.1.212 | MetaCyc_GJDT_6388_MONOMER | -
MNXR61556_i | UDP + β-D-glucuronosyl- ⇌ UDP-alpha-D-glucuronate(3-) + N-acetyl-α-D-glucosaminide- | intracellular | 2.4.1.212 | MetaCyc_GJDT_6388_MONOMER | -
MNXR21181_i | 4 H2O + 2 a peptidoglycan dimer (mycobacteria) ⇌ H(+) + a peptidoglycan with L,D cross-links (mycobacteria) + 4 D-alanine zwitterion + ω, mono-trans,octa-cis-decaprenyl diphosphate | intracellular | - | - | -
MNXR61525_i | undecaprenyldiphosphonato-N-acetyl-(N-acetylglucosaminyl)muramoyl-L-alanyl-gamma-D-glutamyl-L-lysyl-D-alanyl-D-alanine + peptidoglycan ⇌ peptidoglycan + Undecaprenyl diphosphate | intracellular | 2.4.1.129 | MetaCyc_GJDT_4970_MONOMER or MetaCyc_GJDT_5627_MONOMER or MetaCyc_GJDT_6334_MONOMER or MetaCyc_GJDT_730_MONOMER or MetaCyc_GJDT_1136_MONOMER or MetaCyc_GJDT_2197_MONOMER | -
MNXR61699_i | H2O + peptidoglycan ⇌ N-acetyl-D-glucosamine + a peptidoglycan with cleaved N-acetyl-glucosamine | intracellular | 3.2.1.17 | MetaCyc_GJDT_5092_MONOMER or MetaCyc_GJDT_2212_MONOMER | -
MNXR62645_i | H2O + beta-D-GlcpNAc-(1->4)-beta-D-GlcpNAc-(1->4)-beta-D-GlcpNAc ⇌ N-acetyl-D-glucosamine + N,N'-diacetylchitobiose | intracellular | 3.2.1.52 | MetaCyc_GJDT_4944_MONOMER | -
MNXR61806_i | H2O + peptidoglycan ⇌ N-acetylmuramate + a peptide | intracellular | 3.4.24.32, 3.5.1.28 | MetaCyc_GJDT_2204_MONOMER or MetaCyc_GJDT_1135_MONOMER | -
MNXR61742_i | protein polypeptide chain ⇌ a peptide | intracellular | 3.4.11.15, 3.4.11.20, 3.4.11.21, 3.4.11.3, 3.4.11.6, 3.4.18.1, 3.4.21.-, 3.4.21.1, 3.4.21.10, 3.4.21.100, 3.4.21.102, 3.4.21.103, 3.4.21.106, 3.4.21.107, 3.4.21.108, 3.4.21.109, 3.4.21.112, 3.4.21.117, 3.4.21.118, 3.4.21.12, 3.4.21.19, 3.4.21.2, 3.4.21.20, 3.4.21.25, 3.4.21.26, 3.4.21.3, 3.4.21.34, 3.4.21.35, 3.4.21.36, 3.4.21.37, 3.4.21.39, 3.4.21.4, 3.4.21.48, 3.4.21.49, 3.4.21.50, 3.4.21.53, 3.4.21.57, 3.4.21.59, 3.4.21.61, 3.4.21.62, 3.4.21.63, 3.4.21.64, 3.4.21.65, 3.4.21.66, 3.4.21.67, 3.4.21.70, 3.4.21.71, 3.4.21.76, 3.4.21.78, 3.4.21.79, 3.4.21.80, 3.4.21.81, 3.4.21.82, 3.4.21.90, 3.4.21.91, 3.4.21.92, 3.4.21.93, 3.4.21.94, 3.4.21.96, 3.4.21.97, 3.4.21.99, 3.4.22.1, 3.4.22.10, 3.4.22.15, 3.4.22.16, 3.4.22.2, 3.4.22.25, 3.4.22.27, 3.4.22.3, 3.4.22.30, 3.4.22.31, 3.4.22.32, 3.4.22.33, 3.4.22.34, 3.4.22.35, 3.4.22.37, 3.4.22.38, 3.4.22.39, 3.4.22.41, 3.4.22.42, 3.4.22.43, 3.4.22.44, 3.4.22.46, 3.4.22.47, 3.4.22.48, 3.4.22.50, 3.4.22.51, 3.4.22.52, 3.4.22.6, 3.4.22.67, 3.4.22.7, 3.4.22.8, 3.4.23.1, 3.4.23.12, 3.4.23.16, 3.4.23.18, 3.4.23.19, 3.4.23.2, 3.4.23.20, 3.4.23.21, 3.4.23.22, 3.4.23.23, 3.4.23.24, 3.4.23.25, 3.4.23.26, 3.4.23.28, 3.4.23.29, 3.4.23.3, 3.4.23.30, 3.4.23.31, 3.4.23.32, 3.4.23.34, 3.4.23.40, 3.4.23.41, 3.4.23.42, 3.4.23.44, 3.4.23.47, 3.4.23.49, 3.4.23.5, 3.4.24.1, 3.4.24.11, 3.4.24.12, 3.4.24.15, 3.4.24.17, 3.4.24.18, 3.4.24.20, 3.4.24.21, 3.4.24.22, 3.4.24.23, 3.4.24.24, 3.4.24.25, 3.4.24.26, 3.4.24.27, 3.4.24.28, 3.4.24.29, 3.4.24.30, 3.4.24.31, 3.4.24.33, 3.4.24.34, 3.4.24.35, 3.4.24.36, 3.4.24.37, 3.4.24.38, 3.4.24.39, 3.4.24.40, 3.4.24.41, 3.4.24.42, 3.4.24.43, 3.4.24.44, 3.4.24.45, 3.4.24.46, 3.4.24.47, 3.4.24.48, 3.4.24.49, 3.4.24.50, 3.4.24.51, 3.4.24.52, 3.4.24.53, 3.4.24.54, 3.4.24.6, 3.4.24.60, 3.4.24.61, 3.4.24.62, 3.4.24.63, 3.4.24.65, 3.4.24.66, 3.4.24.67, 3.4.24.69, 3.4.24.72, 3.4.24.73, 3.4.24.74, 3.4.24.78, 3.4.24.81, 3.4.24.83, 3.4.24.85, 3.4.25.1, 5.3.4.1 | MetaCyc_GJDT_2133_MONOMER or MetaCyc_GJDT_743_MONOMER or MetaCyc_GJDT_1196_MONOMER or MetaCyc_GJDT_1065_MONOMER or MetaCyc_GJDT_3371_MONOMER or MetaCyc_GJDT_5551_MONOMER or MetaCyc_GJDT_1063_MONOMER or MetaCyc_GJDT_2463_MONOMER or MetaCyc_GJDT_3276_MONOMER | -